Cardiolipin Biosynthesis CL(14:0/16:1(9Z)/18:4(6Z,9Z,12Z,15Z)/18:2(9Z,12Z)) (SMP0274594)

Organism: Mus musculus
Category: Metabolite Pathway / Metabolic

Summary:
Cardiolipin (CL) is an important component of the inner mitochondrial membrane where it constitutes about 20% of the total lipid composition. It is essential for the optimal function of numerous enzymes that are involved in mitochondrial energy metabolism (Wikipedia). Cardiolipin biosynthesis occurs mainly in the mitochondria, but there also exists an alternative synthesis route for CDP-diacylglycerol that takes place in the endoplasmic reticulum. This second route may supplement this pathway. All membrane-localized enzymes are coloured dark green in the image. First, dihydroxyacetone phosphate (or glycerone phosphate) from glycolysis is used by the cytosolic enzyme glycerol-3-phosphate dehydrogenase [NAD(+)] to synthesize sn-glycerol 3-phosphate. Second, the mitochondrial outer membrane enzyme glycerol-3-phosphate acyltransferase esterifies an acyl-group to the sn-1 position of sn-glycerol 3-phosphate to form 1-acyl-sn-glycerol 3-phosphate (lysophosphatidic acid or LPA). Third, the enzyme 1-acyl-sn-glycerol-3-phosphate acyltransferase converts LPA into phosphatidic acid (PA or 1,2-diacyl-sn-glycerol 3-phosphate) by esterifying an acyl-group to the sn-2 position of the glycerol backbone. PA is then transferred to the inner mitochondrial membrane to continue cardiolipin synthesis. Fourth, magnesium-dependent phosphatidate cytidylyltransferase catalyzes the conversion of PA into CDP-diacylglycerol. Fifth, CDP-diacylglycerol--glycerol-3-phosphate 3-phosphatidyltransferase synthesizes phosphatidylglycerophosphate (PGP). Sixth, phosphatidylglycerophosphatase and protein-tyrosine phosphatase dephosphorylates PGP to form phosphatidylglycerol (PG). Last, cardiolipin synthase catalyzes the synthesis of cardiolipin by transferring a phosphatidyl group from a second CDP-diacylglycerol to PG. It requires a divalent metal cation cofactor.

References:
PMID 3027100, PMID 3755721, PMID 3015943, PMID 1721057, PMID 16682971, PMID 16141072